Pentose phosphate pathway - Paenibacillus sp. FSL R5-0345
KEGG pathway paef00030
Organism: Paenibacillus sp. FSL R5-0345 (Prokaryotes > Bacteria > Bacilli > Paenibacillus)
Projected from a reference pathway through KEGG orthologs, so not all of it need apply to this organism.
Class: Metabolism > Carbohydrate metabolism

[Pentose phosphate pathway (Pentose phosphate cycle) (module M00004, complete in this genome)]
1) beta-D-Glucose 6-phosphate => D-Glucono-1,5-lactone 6-phosphate. beta-D-Glucose 6-phosphate + NADP+ <=> D-Glucono-1,5-lactone 6-phosphate + NADPH + H+ (R02736, EC 1.1.1.363, 1.1.1.49). Catalysed by glucose-6-phosphate 1-dehydrogenase: R50345_26235, R50345_17480. Alternatively: beta-D-Glucose 6-phosphate + NAD+ <=> D-Glucono-1,5-lactone 6-phosphate + NADH + H+ (R10907, EC 1.1.1.363). Catalysed by glucose-6-phosphate 1-dehydrogenase: R50345_26235, R50345_17480.
2) D-Glucono-1,5-lactone 6-phosphate => 6-Phospho-D-gluconate. D-Glucono-1,5-lactone 6-phosphate + H2O <=> 6-Phospho-D-gluconate (R02035, EC 3.1.1.31). Catalysed by 6-phosphogluconolactonase: R50345_02100, R50345_12760.
3) 6-Phospho-D-gluconate => D-Ribulose 5-phosphate. 6-Phospho-D-gluconate + NADP+ <=> D-Ribulose 5-phosphate + CO2 + NADPH + H+ (R01528, EC 1.1.1.44). Catalysed by 6-phosphogluconate dehydrogenase: R50345_12315, R50345_17475. Alternatively: 6-Phospho-D-gluconate + NAD+ <=> D-Ribulose 5-phosphate + CO2 + NADH + H+ (R10221, EC 1.1.1.343). Catalysed by 6-phosphogluconate dehydrogenase: R50345_12315, R50345_17475.
4) D-Ribulose 5-phosphate <=> D-Xylulose 5-phosphate (R01529, EC 5.1.3.1). Catalysed by ribulose-phosphate 3-epimerase: R50345_12600.
5) From the product of step 3: D-Ribulose 5-phosphate <=> D-Ribose 5-phosphate. D-Ribose 5-phosphate <=> D-Ribulose 5-phosphate (R01056, EC 5.3.1.6). Catalysed by ribose 5-phosphate isomerase A: R50345_29725, R50345_12810.
6) D-Ribose 5-phosphate + D-Xylulose 5-phosphate <=> Sedoheptulose 7-phosphate + D-Glyceraldehyde 3-phosphate. Sedoheptulose 7-phosphate + D-Glyceraldehyde 3-phosphate <=> D-Ribose 5-phosphate + D-Xylulose 5-phosphate (R01641, EC 2.2.1.1). Catalysed by transketolase: R50345_06275.
7) Sedoheptulose 7-phosphate + D-Glyceraldehyde 3-phosphate <=> D-Erythrose 4-phosphate + D-Fructose 6-phosphate (R08575, EC 2.2.1.2). Catalysed by transaldolase: R50345_12795.
8) D-Erythrose 4-phosphate + D-Xylulose 5-phosphate <=> D-Fructose 6-phosphate + D-Glyceraldehyde 3-phosphate. D-Fructose 6-phosphate + D-Glyceraldehyde 3-phosphate <=> D-Erythrose 4-phosphate + D-Xylulose 5-phosphate (R01067, EC 2.2.1.1). Catalysed by transketolase: R50345_06275.
9) D-Fructose 6-phosphate <=> alpha-D-Glucose 6-phosphate. alpha-D-Glucose 6-phosphate <=> D-Fructose 6-phosphate (R13199, EC 5.3.1.9). Catalysed by glucose-6-phosphate isomerase: R50345_06295.
10) alpha-D-Glucose 6-phosphate <=> beta-D-Glucose 6-phosphate (R02739, EC 5.3.1.9). Catalysed by glucose-6-phosphate isomerase: R50345_06295.

[Formaldehyde assimilation, ribulose monophosphate pathway (module M00345, complete in this genome)]
1) D-Ribulose 5-phosphate + Formaldehyde <=> D-arabino-Hex-3-ulose 6-phosphate (R05338, EC 4.1.2.43). Catalysed by 3-hexulose-6-phosphate synthase: R50345_29525.
2) D-arabino-Hex-3-ulose 6-phosphate <=> D-Fructose 6-phosphate (R05339, EC 5.3.1.27). Catalysed by 6-phospho-3-hexuloisomerase: R50345_29520.
3) D-Fructose 6-phosphate => D-Fructose 1,6-bisphosphate. ATP + D-Fructose 6-phosphate <=> ADP + D-Fructose 1,6-bisphosphate (R00756, EC 2.7.1.11). Catalysed by 6-phosphofructokinase 1: R50345_10720.
4) D-Fructose 1,6-bisphosphate <=> D-Glyceraldehyde 3-phosphate. D-Fructose 1,6-bisphosphate <=> Glycerone phosphate + D-Glyceraldehyde 3-phosphate (R01068, EC 4.1.2.13). Catalysed by fructose-bisphosphate aldolase, class I: R50345_17485; fructose-bisphosphate aldolase, class II: R50345_00630.

[Further reactions]
2-Dehydro-3-deoxy-6-phospho-D-gluconate <=> D-Glyceraldehyde 3-phosphate + Pyruvate (R05605, EC 4.1.2.14). Catalysed by 2-dehydro-3-deoxyphosphogluconate aldolase / (4S)-4-hydroxy-2-oxoglutarate aldolase: R50345_23660.
D-Ribose 5-phosphate <=> 5-Phospho-alpha-D-ribose 1-diphosphate. ATP + D-Ribose 5-phosphate <=> AMP + 5-Phospho-alpha-D-ribose 1-diphosphate (R01049, EC 2.7.6.1). Catalysed by ribose-phosphate pyrophosphokinase: R50345_00850, R50345_00255.
2-Dehydro-3-deoxy-D-gluconate => 2-Dehydro-3-deoxy-6-phospho-D-gluconate. ATP + 2-Dehydro-3-deoxy-D-gluconate <=> ADP + 2-Dehydro-3-deoxy-6-phospho-D-gluconate (R01541, EC 2.7.1.45). Catalysed by 2-dehydro-3-deoxygluconokinase: R50345_23665, R50345_24810.
D-Xylulose 5-phosphate => D-Glyceraldehyde 3-phosphate. D-Xylulose 5-phosphate + Orthophosphate <=> Acetyl phosphate + D-Glyceraldehyde 3-phosphate + H2O (R01621, EC 4.1.2.9). Catalysed by xylulose-5-phosphate/fructose-6-phosphate phosphoketolase: R50345_01120.
D-Fructose 1,6-bisphosphate => D-Fructose 6-phosphate. D-Fructose 1,6-bisphosphate + H2O <=> D-Fructose 6-phosphate + Orthophosphate (R00762, EC 3.1.3.11). Catalysed by fructose-1,6-bisphosphatase II: glpX (R50345_05185).
alpha-D-Glucose 6-phosphate <=> beta-D-Fructose 6-phosphate (R02740, EC 5.3.1.9). Catalysed by glucose-6-phosphate isomerase: R50345_06295.
D-Gluconic acid => 6-Phospho-D-gluconate. ATP + D-Gluconic acid <=> ADP + 6-Phospho-D-gluconate (R01737, EC 2.7.1.12). Catalysed by gluconokinase: R50345_00800.
D-Ribose <=> D-Ribose 5-phosphate. ATP + D-Ribose <=> ADP + D-Ribose 5-phosphate (R01051, EC 2.7.1.15). Catalysed by ribokinase: R50345_04005, R50345_19785.
alpha-D-Ribose 1-phosphate <=> D-Ribose 5-phosphate (R01057, EC 5.4.2.2, 5.4.2.7). Catalysed by phosphoglucomutase: R50345_28710; phosphopentomutase: R50345_21315, R50345_15620, R50345_03085.
2-Deoxy-D-ribose 1-phosphate <=> 2-Deoxy-D-ribose 5-phosphate (R02749, EC 5.4.2.7). Catalysed by phosphopentomutase: R50345_21315, R50345_15620, R50345_03085.
2-Deoxy-D-ribose 5-phosphate <=> D-Glyceraldehyde 3-phosphate. 2-Deoxy-D-ribose 5-phosphate <=> D-Glyceraldehyde 3-phosphate + Acetaldehyde (R01066, EC 4.1.2.4). Catalysed by deoxyribose-phosphate aldolase: R50345_26840.
Deoxyribose <=> 2-Deoxy-D-ribose 5-phosphate. 2-Deoxy-D-ribose 5-phosphate + ADP <=> Deoxyribose + ATP (R02750, EC 2.7.1.15). Catalysed by ribokinase: R50345_04005, R50345_19785.

[Modules complete in this genome]
Glucuronate degradation, glucuronate => pyruvate + glyceraldehyde-3P (M00061)
Formaldehyde assimilation, ribulose monophosphate pathway (M00345)
Pentose phosphate pathway (Pentose phosphate cycle) (M00004)
PRPP biosynthesis, ribose-5P => PRPP (M00005)
Pentose phosphate pathway, oxidative phase, glucose-6P => ribulose-5P (M00006)
Pentose phosphate pathway, non-oxidative phase, fructose-6P => ribose-5P (M00007)
Galacturonate degradation, bacteria, galacturonate => pyruvate + glyceraldehyde-3P (M00631)
Pentose phosphate pathway, archaea, fructose-6P => ribose-5P (M00580)
